Oxford Tomato Core Model (cropsinsilico/ODE_FBA_Photosynthesis2021): oxidative ethanol degradation I
Organism: an organism or community that the file does not name
5 reactions.

1. ALCOHOL-DEHYDROG-RXN:NIL, EC 1.1.1.1
   NAD + Ethanol ⇌ H+ + Acetaldehyde + NADH  (cytoplasm)

2. RXN66-3:NIL, EC 1.2.1.3
   NAD + H2O + Acetaldehyde → 2 H+ + Acetate + NADH  (cytoplasm)

3. RXN66-3:NIL, EC 1.2.1.3
   NAD + H2O + Acetaldehyde → 2 H+ + NADH + Acetate  (mitochondrion)

4. ACETATE--COA-LIGASE-RXN:acetate--CoA ligase, EC 6.2.1.1
   CO-A + 0.9 ATP + Acetate + 0.1 aATP → 0.45 bPPI + 0.55 H+ + AMP + ACETYL-COA + 0.55 PPi  (plastid)

5. ACETATE--COA-LIGASE-RXN:acetate--CoA ligase, EC 6.2.1.1
   CO-A + Acetate + 0.65 ATP + 0.35 aATP → ACETYL-COA + AMP + 0.35 aPPI + 0.65 PPi  (peroxisome)